Vancomycin resistance - Lactobacillus amylovorus GRL 1112
KEGG pathway lam01502
Organism: Lactobacillus amylovorus GRL 1112 (Prokaryotes > Bacteria > Bacilli > Lactobacillus)
Genes are placed on KEGG's reference pathway by orthology. The organism may not use every step.
Class: Human Diseases > Drug resistance: antimicrobial

Vancomycin (VCM) is a glycopeptide antibiotic agent that inhibits the synthesis of peptidolgycan in the production of bacterial cell walls. It is active in most Gram-positive bacteria and acts by binding to the D-Ala-D-Ala C-terminus of pentapeptide, thus blocking the addition of subunits to the peptidoglycan backbone. The resistance to VCM was first described among enterococci in the late 1980s in Europe. Subsequently, vancomycin-resistant enteococci (VRE) have been observed in many countries. The genes encoding resistance are carried on plasmids that can tranfer themselves from cell to cell and on tranponsons that can jump from plamids to the chromosome. Up to now, at least six resistance operon types are characterized, namely VanA, VanB, VanC, VanD, VanE and VanG. The VanA and VanB operons are detected on plasmids or in the chromosome, whereas the rest are found in the chromosome. In addition, Streptomyces, which is non-pathogenic, non-glycopeptide-producing actinomycete, also shows high-level resistance to VCM. In Streptomyces, novel genes (vanK and vanJ) are characterized with no counterparts found in the resistance clusters of pathogenic bacteria. The expression of vancomycin resistance pathway is induced by the VanS-VanR two component system, and D-Ala-D-Lac or D-Ala-D-Ser dipsipeptides are formed in place of D-Ala-D-Ala dipeptide. Thus, VCM cannot bind to pentadepsipeptide[D-Lac] or pentadepsipeptide[D-Ser]. The D-Ala-D-Lac variation shows high levels of resistance to VCM, especially in VanA type, wheras the D-Ala-D-Ser variation shows low levels of resistance. The modified pepidoglycan can interact with cross-linking enzymes (PBPs), thus cell wall is successfully formed.

## Genes
  ddl (LA2_00770): D-alanyl-alanine synthetase [K01921; EC 6.3.2.4]
  LA2_01435: alanine racemase [K01775; EC 5.1.1.1]
  LA2_01420: UDP-N-acetylmuramoylalanyl-D-glutamyl-2,6-diaminopimelate-D-alanyl-D-alanine ligase [K01929; EC 6.3.2.10]
  mraY (LA2_04235): phospho-N-acetylmuramoyl-pentapeptide-transferase [K01000; EC 2.7.8.13]
  murG (LA2_04245): undecaprenyldiphospho-muramoylpentapeptide beta-N-acetylglucosaminyltransferase [K02563; EC 2.4.1.227]
